Purine catabolism in Acinetobacter baumannii OIFC109
Subsystem of AGORA2 Acinetobacter baumannii OIFC109, a genome-scale metabolic model of Acinetobacter baumannii OIFC109, version 2.01. It holds 13 reactions and 12 genes.

- 5-amino-1-(5-phospho-D-ribosyl)imidazole-4-carboxylate + proton → 5-amino-1-(5-phospho-D-ribosyl)imidazole + Carbon dioxide in the cytosol. 5aizc decarboxylase (EC 4.1.1.21), encoded by (ACIN5109_RS14840 and ACIN5109_RS14835) or ACIN5109_RS14840 or ACIN5109_RS14835.
- Adenosine + Water + proton → Inosine + Ammonium in the cytosol. Adenosine Deaminase (EC 3.5.4.4), encoded by ACIN5109_RS21515 or ACIN5109_RS11965.
- Inosine + hydrogenphosphate ⇌ Hypoxanthine + alpha-D-Ribose 1-phosphate in the cytosol. Purine-Nucleoside Phosphorylase (Inosine) (EC 2.4.2.1, 2.4.2.15), encoded by ACIN5109_RS14405.
- Deoxyinosine + hydrogenphosphate ⇌ 2-Deoxy-D-ribose 1-phosphate + Hypoxanthine in the cytosol. Purine-Nucleoside Phosphorylase (Deoxyinosine) (EC 2.4.2.1, 2.4.2.4), encoded by ACIN5109_RS14405.
- 2-deoxyadenosine + hydrogenphosphate ⇌ 2-Deoxy-D-ribose 1-phosphate + Adenine in the cytosol. Purine-Nucleoside Phosphorylase (Deoxyadenosine) (EC 2.4.2.1), encoded by ACIN5109_RS14405.
- Deoxyguanosine + hydrogenphosphate ⇌ 2-Deoxy-D-ribose 1-phosphate + Guanine in the cytosol. Purine-Nucleoside Phosphorylase (Deoxyguanosine) (EC 2.4.2.1, 2.4.2.4), encoded by ACIN5109_RS14405.
- Guanine + Water + proton → Ammonium + Xanthine in the cytosol. Guanine Deaminase (EC 3.5.4.3), encoded by ACIN5109_RS14785.
- 5-Phospho-alpha-D-ribose 1-diphosphate + Xanthine → Diphosphate + Xanthosine 5-phosphate in the cytosol. xanthine phosphoribosyltransferase (EC 2.4.2.22, 2.4.2.8), encoded by ACIN5109_RS14775 or ACIN5109_RS12535.
- Water + Nicotinamide adenine dinucleotide + Xanthine → proton + Nicotinamide adenine dinucleotide - reduced + Urate in the cytosol. Xanthine:NAD+ Oxidoreductase (EC 1.17.1.4), encoded by unknown genes and ACIN5109_RS07945.
- Guanosine + hydrogenphosphate ⇌ Guanine + alpha-D-Ribose 1-phosphate in the cytosol. Purine-Nucleoside Phosphorylase (Guanosine) (EC 2.4.2.1, 2.4.2.15), encoded by ACIN5109_RS14405.
- allantoate + Water ⇌ (-)-Ureidoglycolate + Urea in the cytosol. Allantoate amidinohydrolase (EC 3.5.3.4), encoded by ACIN5109_RS14135.
- Allantoin ⇌ (R)-Allantoin in the cytosol. (S)(+)-Allantoin racemase, encoded by ACIN5109_RS05365.
- Water + IMP → Inosine + hydrogenphosphate in the cytosol. 5-Nucleotidase (IMP) (EC 3.1.3.5, 3.1.3.99), encoded by ACIN5109_RS17730.